# Metabolic pathways - Corynebacterium testudinoris (part 3 of 6)
KEGG pathway cted01100
Organism: Corynebacterium testudinoris (Prokaryotes > Bacteria > Actinomycetota > Corynebacterium)
Derived from the reference map by orthology, which does not show that the pathway is active here.

## Adenine ribonucleotide biosynthesis, IMP => ADP,ATP (module M00049, complete in this genome)
Step 2: N6-(1,2-Dicarboxyethyl)-AMP <=> AMP. N6-(1,2-Dicarboxyethyl)-AMP <=> Fumarate + AMP (R01083, EC 4.3.2.2). Catalysed by adenylosuccinate lyase: CTEST_11295.
Step 3: AMP <=> ADP. ATP + AMP <=> 2 ADP (R00127, EC 2.7.4.3). Catalysed by adenylate kinase: adk (CTEST_02255).
Step 4: ADP <=> ATP. ATP + NDP <=> ADP + Nucleoside triphosphate (R00331, EC 2.7.4.6). Catalysed by nucleoside-diphosphate kinase: ndk.

## C1-unit interconversion, prokaryotes (module M00140, complete in this genome)
Step 1: Tetrahydrofolate <=> 5,10-Methylenetetrahydrofolate. 5,10-Methylenetetrahydrofolate + Glycine + H2O <=> Tetrahydrofolate + L-Serine (R00945, EC 2.1.2.1). Catalysed by glycine hydroxymethyltransferase: glyA (CTEST_04360).
Step 2: 5,10-Methylenetetrahydrofolate <=> 5,10-Methenyltetrahydrofolate. 5,10-Methylenetetrahydrofolate + NADP+ <=> 5,10-Methenyltetrahydrofolate + NADPH (R01220, EC 1.5.1.5). Catalysed by methylenetetrahydrofolate dehydrogenase (NADP+) / methenyltetrahydrofolate cyclohydrolase: folD (CTEST_02615).
Step 3: 5,10-Methenyltetrahydrofolate <=> 10-Formyltetrahydrofolate. 5,10-Methenyltetrahydrofolate + H2O <=> 10-Formyltetrahydrofolate + H+ (R01655, EC 3.5.4.9). Catalysed by methylenetetrahydrofolate dehydrogenase (NADP+) / methenyltetrahydrofolate cyclohydrolase: folD.
Step 4: 10-Formyltetrahydrofolate <=> Tetrahydrofolate. Tetrahydrofolate + Formate + ATP <=> ADP + Orthophosphate + 10-Formyltetrahydrofolate (R00943, EC 6.3.4.3). Catalysed by formate--tetrahydrofolate ligase: fhs (CTEST_06655).

## Histidine degradation, histidine => N-formiminoglutamate => glutamate (module M00045, complete in this genome)
Step 1: L-Histidine <=> Urocanate. L-Histidine <=> Urocanate + Ammonia (R01168, EC 4.3.1.3). Catalysed by histidine ammonia-lyase: hutH (CTEST_05080).
Step 2: Urocanate <=> 4-Imidazolone-5-propanoate. 4-Imidazolone-5-propanoate <=> Urocanate + H2O (R02914, EC 4.2.1.49). Catalysed by urocanate hydratase: hutU (CTEST_05065).
Step 3: 4-Imidazolone-5-propanoate <=> N-Formimino-L-glutamate. 4-Imidazolone-5-propanoate + H2O <=> N-Formimino-L-glutamate (R02288, EC 3.5.2.7). Catalysed by imidazolonepropionase: hutI (CTEST_05075).
Step 4: N-Formimino-L-glutamate <=> N-Formyl-L-glutamate. Reaction R02286. No gene is listed for this step.
Step 5: N-Formyl-L-glutamate <=> L-Glutamate. Reaction R00525. No gene is listed for this step.
* Alternative to steps 4-5: N-Formimino-L-glutamate <=> L-Glutamate. N-Formimino-L-glutamate + H2O <=> L-Glutamate + Formamide (R02285, EC 3.5.3.8). Catalysed by formiminoglutamase: hutG (CTEST_05055).

## UDP-Glc biosynthesis, Glc => UDP-Glc (module M00549, complete in this genome)
Step 1: alpha-D-Glucose <=> alpha-D-Glucose 6-phosphate. Reaction R01786 (glkA, CTEST_11465), as in step 1 of module M00001. Alternatively: Reaction R02189 (ppgK), as in step 1 of module M00001.
Step 2: alpha-D-Glucose 6-phosphate <=> D-Glucose 1-phosphate. D-Glucose 1-phosphate <=> alpha-D-Glucose 6-phosphate (R00959, EC 5.4.2.2). Catalysed by phosphoglucomutase: celB (CTEST_11005).
Step 3: D-Glucose 1-phosphate <=> UDP-glucose. UTP + D-Glucose 1-phosphate <=> Diphosphate + UDP-glucose (R00289, EC 2.7.7.9). Catalysed by UTP--glucose-1-phosphate uridylyltransferase: gtaB (CTEST_03820).

## Glycine cleavage system (module M00621, complete in this genome)
Step 1: Glycine + Lipoylprotein <=> [Protein]-S8-aminomethyldihydrolipoyllysine + CO2 (R03425, EC 1.4.4.2). Catalysed by glycine cleavage system P protein (glycine dehydrogenase): gcvP (CTEST_09145).
Step 2: [Protein]-S8-aminomethyldihydrolipoyllysine + Tetrahydrofolate <=> Dihydrolipoylprotein + 5,10-Methylenetetrahydrofolate + Ammonia (R04125, EC 2.1.2.10). Catalysed by glycine cleavage system T protein (aminomethyltransferase): gcvT (CTEST_09150).
Step 3: Dihydrolipoylprotein <=> Lipoylprotein. Dihydrolipoylprotein + NAD+ <=> Lipoylprotein + NADH + H+ (R03815, EC 1.8.1.4). Catalysed by dihydrolipoyl dehydrogenase: lpd.
Step 4: From the substrate of step 2: Glycine + Tetrahydrofolate <=> Ammonia + 5,10-Methylenetetrahydrofolate. Glycine + Tetrahydrofolate + NAD+ <=> 5,10-Methylenetetrahydrofolate + Ammonia + CO2 + NADH + H+ (R01221, EC 1.4.1.27). Catalysed by glycine cleavage system P protein (glycine dehydrogenase): gcvP; dihydrolipoyl dehydrogenase: lpd; glycine cleavage system T protein (aminomethyltransferase): gcvT; glycine cleavage system H protein: gcvH (CTEST_09155).

## Leucine biosynthesis, 2-oxoisovalerate => 2-oxoisocaproate (module M00432, complete in this genome)
Step 1: 3-Methyl-2-oxobutanoic acid + Acetyl-CoA <=> alpha-Isopropylmalate. alpha-Isopropylmalate + CoA <=> Acetyl-CoA + 3-Methyl-2-oxobutanoic acid + H2O (R01213, EC 2.3.3.13). Catalysed by 2-isopropylmalate synthase: leuA (CTEST_01040).
Step 2: alpha-Isopropylmalate => (2R,3S)-3-Isopropylmalate. alpha-Isopropylmalate <=> 2-Isopropylmaleate + H2O (R03968, EC 4.2.1.33). Catalysed by 3-isopropylmalate/(R)-2-methylmalate dehydratase large subunit: leuC (CTEST_05850); 3-isopropylmalate/(R)-2-methylmalate dehydratase small subunit: leuD (CTEST_05855). Then: (2R,3S)-3-Isopropylmalate <=> 2-Isopropylmaleate + H2O (R04001, EC 4.2.1.33). Catalysed by 3-isopropylmalate/(R)-2-methylmalate dehydratase large subunit: leuC; 3-isopropylmalate/(R)-2-methylmalate dehydratase small subunit: leuD.
Step 3: (2R,3S)-3-Isopropylmalate <=> 4-Methyl-2-oxopentanoate. (2R,3S)-3-Isopropylmalate + NAD+ <=> (2S)-2-Isopropyl-3-oxosuccinate + NADH + H+ (R04426, EC 1.1.1.85). Catalysed by 3-isopropylmalate dehydrogenase: leuB (CTEST_05740). Then: 4-Methyl-2-oxopentanoate + CO2 <=> (2S)-2-Isopropyl-3-oxosuccinate (R01652). Non-enzymatic.

## dTDP-L-Rha biosynthesis, Glc-1P => dTDP-L-Rha (module M00793, complete in this genome)
Step 1: D-Glucose 1-phosphate <=> dTDP-glucose. dTTP + D-Glucose 1-phosphate <=> Diphosphate + dTDP-glucose (R02328, EC 2.7.7.24). Catalysed by glucose-1-phosphate thymidylyltransferase: rmlA (CTEST_01395).
Step 2: dTDP-glucose <=> dTDP-4-oxo-6-deoxy-D-glucose. dTDP-glucose <=> dTDP-4-oxo-6-deoxy-D-glucose + H2O (R06513, EC 4.2.1.46). Catalysed by dTDP-glucose 4,6-dehydratase: rmlB (CTEST_01405).
Step 3: dTDP-4-oxo-6-deoxy-D-glucose <=> dTDP-4-dehydro-beta-L-rhamnose (R06514, EC 5.1.3.13). Catalysed by dTDP-4-dehydrorhamnose 3,5-epimerase/reductase: CTEST_01400.
Step 4: dTDP-4-dehydro-beta-L-rhamnose <=> dTDP-L-rhamnose. dTDP-L-rhamnose + NADP+ <=> dTDP-4-dehydro-beta-L-rhamnose + NADPH + H+ (R02777, EC 1.1.1.133). Catalysed by dTDP-4-dehydrorhamnose 3,5-epimerase/reductase: CTEST_01400.

## Lipoic acid biosynthesis, plants and bacteria, octanoyl-ACP => dihydrolipoyl-E2/H (module M00881, complete in this genome)
Step 1: Octanoyl-[acp] <=> [Lipoyl-carrier protein E2]-N6-octanoyl-L-lysine. Octanoyl-[acp] + Lipoyl-carrier protein E2 <=> [Lipoyl-carrier protein E2]-N6-octanoyl-L-lysine + Acyl-carrier protein (R12427, EC 2.3.1.181). Catalysed by lipoyl(octanoyl) transferase: lipB (CTEST_09160).
Step 2: [Lipoyl-carrier protein E2]-N6-octanoyl-L-lysine <=> Enzyme N6-(dihydrolipoyl)lysine. [Lipoyl-carrier protein E2]-N6-octanoyl-L-lysine + [Fe-S] cluster scaffold protein carrying a [4Fe-4S]2+ cluster + 2 S-Adenosyl-L-methionine + 2 Reduced [2Fe-2S] ferredoxin + 8 H+ <=> Enzyme N6-(dihydrolipoyl)lysine + [Fe-S] cluster scaffold protein + 2 Hydrogen sulfide + 4 Fe2+ + 2 L-Methionine + 2 5'-Deoxyadenosine + 2 Oxidized [2Fe-2S] ferredoxin (R12423, EC 2.8.1.8). Catalysed by lipoyl synthase: lipA (CTEST_09165).
Step 3: From the substrate of step 1: Octanoyl-[acp] <=> [Glycine cleavage system H]-N6-octanoyl-L-lysine. Octanoyl-[acp] + Glycine cleavage system H <=> [Glycine cleavage system H]-N6-octanoyl-L-lysine + Acyl-carrier protein (R12428, EC 2.3.1.181). Catalysed by lipoyl(octanoyl) transferase: lipB.
Step 4: [Glycine cleavage system H]-N6-octanoyl-L-lysine <=> Dihydrolipoylprotein. [Glycine cleavage system H]-N6-octanoyl-L-lysine + [Fe-S] cluster scaffold protein carrying a [4Fe-4S]2+ cluster + 2 S-Adenosyl-L-methionine + 2 Reduced [2Fe-2S] ferredoxin + 8 H+ <=> Dihydrolipoylprotein + [Fe-S] cluster scaffold protein + 2 Hydrogen sulfide + 4 Fe2+ + 2 L-Methionine + 2 5'-Deoxyadenosine + 2 Oxidized [2Fe-2S] ferredoxin (R12424, EC 2.8.1.8). Catalysed by lipoyl synthase: lipA.

## Thiamine salvage pathway, HMP/HET => TMP (module M00899, complete in this genome)
Step 1: 5-(2-Hydroxyethyl)-4-methylthiazole <=> 4-Methyl-5-(2-phosphooxyethyl)thiazole. ATP + 5-(2-Hydroxyethyl)-4-methylthiazole <=> ADP + 4-Methyl-5-(2-phosphooxyethyl)thiazole (R04448, EC 2.7.1.50). Catalysed by hydroxyethylthiazole kinase: thiM (CTEST_06470).
Step 2: New starting compound: 4-Amino-5-hydroxymethyl-2-methylpyrimidine <=> 4-Amino-2-methyl-5-(phosphooxymethyl)pyrimidine. ATP + 4-Amino-5-hydroxymethyl-2-methylpyrimidine <=> ADP + 4-Amino-2-methyl-5-(phosphooxymethyl)pyrimidine (R03471, EC 2.7.1.49). Catalysed by hydroxymethylpyrimidine/phosphomethylpyrimidine kinase: CTEST_06460.
Step 3: 4-Amino-2-methyl-5-(phosphooxymethyl)pyrimidine <=> 4-Amino-5-hydroxymethyl-2-methylpyrimidine diphosphate. ATP + 4-Amino-2-methyl-5-(phosphooxymethyl)pyrimidine <=> ADP + 4-Amino-5-hydroxymethyl-2-methylpyrimidine diphosphate (R04509, EC 2.7.4.7). Catalysed by hydroxymethylpyrimidine/phosphomethylpyrimidine kinase: CTEST_06460.
Step 4: 4-Amino-5-hydroxymethyl-2-methylpyrimidine diphosphate + 4-Methyl-5-(2-phosphooxyethyl)thiazole <=> Thiamin monophosphate. 4-Amino-5-hydroxymethyl-2-methylpyrimidine diphosphate + 4-Methyl-5-(2-phosphooxyethyl)thiazole <=> Diphosphate + Thiamin monophosphate (R03223, EC 2.5.1.3). Catalysed by thiamine-phosphate pyrophosphorylase: CTEST_06465, thiE (CTEST_08410).

## Serine biosynthesis, glycerate-3P => serine (module M00020, complete in this genome)
Step 1: 3-Phospho-D-glycerate <=> 3-Phosphonooxypyruvate. 3-Phospho-D-glycerate + NAD+ <=> 3-Phosphonooxypyruvate + NADH + H+ (R01513, EC 1.1.1.95). Catalysed by D-3-phosphoglycerate dehydrogenase / 2-oxoglutarate reductase: serA (CTEST_05665).
Step 2: 3-Phosphonooxypyruvate <=> O-Phospho-L-serine. O-Phospho-L-serine + 2-Oxoglutarate <=> 3-Phosphonooxypyruvate + L-Glutamate (R04173, EC 2.6.1.52). Catalysed by phosphoserine aminotransferase: serC (CTEST_03545).
Step 3: O-Phospho-L-serine <=> L-Serine. O-Phospho-L-serine + H2O <=> L-Serine + Orthophosphate (R00582, EC 3.1.3.3). Catalysed by phosphoserine phosphatase: serB (CTEST_10795).

## C10-C20 isoprenoid biosynthesis, bacteria (module M00364, complete in this genome)
Step 1: Dimethylallyl diphosphate + Isopentenyl diphosphate <=> Geranyl diphosphate. Dimethylallyl diphosphate + Isopentenyl diphosphate <=> Diphosphate + Geranyl diphosphate (R01658, EC 2.5.1.1). Catalysed by geranylgeranyl diphosphate synthase, type I: CTEST_03050, CTEST_08995.
Step 2: Geranyl diphosphate + Isopentenyl diphosphate <=> trans,trans-Farnesyl diphosphate. Geranyl diphosphate + Isopentenyl diphosphate <=> Diphosphate + trans,trans-Farnesyl diphosphate (R02003, EC 2.5.1.10). Catalysed by geranylgeranyl diphosphate synthase, type I: CTEST_03050, CTEST_08995.
Step 3: trans,trans-Farnesyl diphosphate + Isopentenyl diphosphate <=> Geranylgeranyl diphosphate. trans,trans-Farnesyl diphosphate + Isopentenyl diphosphate <=> Diphosphate + Geranylgeranyl diphosphate (R02061, EC 2.5.1.29). Catalysed by geranylgeranyl diphosphate synthase, type I: CTEST_03050, CTEST_08995.

## Proline biosynthesis, glutamate => proline (module M00015, complete in this genome)
Step 1: L-Glutamate <=> L-Glutamyl 5-phosphate. ATP + L-Glutamate <=> ADP + L-Glutamyl 5-phosphate (R00239, EC 2.7.2.11). Catalysed by glutamate 5-kinase: proB (CTEST_09880).
Step 2: L-Glutamyl 5-phosphate <=> L-Glutamate 5-semialdehyde. L-Glutamate 5-semialdehyde + Orthophosphate + NADP+ <=> L-Glutamyl 5-phosphate + NADPH + H+ (R03313, EC 1.2.1.41). Catalysed by glutamate-5-semialdehyde dehydrogenase: proA (CTEST_09870).
Step 3: L-Glutamate 5-semialdehyde <=> (S)-1-Pyrroline-5-carboxylate. L-Glutamate 5-semialdehyde <=> (S)-1-Pyrroline-5-carboxylate + H2O (R03314). Non-enzymatic.
Step 4: (S)-1-Pyrroline-5-carboxylate <=> L-Proline. L-Proline + NADP+ <=> (S)-1-Pyrroline-5-carboxylate + NADPH + H+ (R01251, EC 1.5.1.2). Catalysed by pyrroline-5-carboxylate reductase: proC (CTEST_01620).

## Arginine biosynthesis, ornithine => arginine (module M00844, complete in this genome)
Step 1: Carbamoyl phosphate + L-Ornithine <=> L-Citrulline. Carbamoyl phosphate + L-Ornithine <=> Orthophosphate + L-Citrulline (R01398, EC 2.1.3.3). Catalysed by ornithine carbamoyltransferase: argF (CTEST_06155).
Step 2: L-Citrulline + L-Aspartate <=> N-(L-Arginino)succinate. ATP + L-Citrulline + L-Aspartate <=> AMP + Diphosphate + N-(L-Arginino)succinate (R01954, EC 6.3.4.5). Catalysed by argininosuccinate synthase: argG (CTEST_06165).
Step 3: N-(L-Arginino)succinate <=> L-Arginine + Fumarate. N-(L-Arginino)succinate <=> Fumarate + L-Arginine (R01086, EC 4.3.2.1). Catalysed by argininosuccinate lyase: argH (CTEST_06170).

## GDP-Man biosynthesis, Fru-6P => GDP-Man (module M01000, complete in this genome)
Step 1: D-Fructose 6-phosphate <=> D-Mannose 6-phosphate. D-Mannose 6-phosphate <=> D-Fructose 6-phosphate (R00772, EC 5.3.1.8). Catalysed by mannose-6-phosphate isomerase: manA (CTEST_03120).
Step 2: D-Mannose 6-phosphate <=> D-Mannose 1-phosphate (R01818, EC 5.4.2.8). Catalysed by phosphomannomutase: pmmA (CTEST_03110), pmmB (CTEST_08505).
Step 3: D-Mannose 1-phosphate <=> GDP-mannose. GTP + D-Mannose 1-phosphate <=> Diphosphate + GDP-mannose (R00885, EC 2.7.7.13). Catalysed by mannose-1-phosphate guanylyltransferase: CTEST_03090.

## Cysteine biosynthesis, serine => cysteine (module M00021, complete in this genome)
Step 1: L-Serine <=> O-Acetyl-L-serine. L-Serine + Acetyl-CoA <=> O-Acetyl-L-serine + CoA (R00586, EC 2.3.1.30). Catalysed by serine O-acetyltransferase: cysE (CTEST_11065).
Step 2: O-Acetyl-L-serine + Hydrogen sulfide <=> L-Cysteine. O-Acetyl-L-serine + Hydrogen sulfide <=> L-Cysteine + Acetate (R00897, EC 2.5.1.47). Catalysed by cysteine synthase: cysK (CTEST_11060).

## Phosphate acetyltransferase-acetate kinase pathway, acetyl-CoA => acetate (module M00579, complete in this genome)
Step 1: Acetyl-CoA <=> Acetyl phosphate. Acetyl-CoA + Orthophosphate <=> CoA + Acetyl phosphate (R00230, EC 2.3.1.8). Catalysed by phosphate acetyltransferase: pta (CTEST_11915).
Step 2: Acetyl phosphate <=> Acetate. ATP + Acetate <=> ADP + Acetyl phosphate (R00315, EC 2.7.2.1). Catalysed by acetate kinase: ackA (CTEST_11910).

## Proline degradation, proline => glutamate (module M00970, complete in this genome)
Step 1: L-Proline <=> (S)-1-Pyrroline-5-carboxylate. L-Proline + Quinone <=> (S)-1-Pyrroline-5-carboxylate + Hydroquinone (R01253, EC 1.5.5.2). Catalysed by RHH-type transcriptional regulator, proline utilization regulon repressor / proline dehydrogenase / delta 1-pyrroline-5-carboxylate dehydrogenase: CTEST_12120.
Step 2: (S)-1-Pyrroline-5-carboxylate <=> L-Glutamate 5-semialdehyde. L-Glutamate 5-semialdehyde <=> (S)-1-Pyrroline-5-carboxylate + H2O (R03314). Non-enzymatic.
Step 3: L-Glutamate 5-semialdehyde <=> L-Glutamate. L-Glutamate 5-semialdehyde + NADP+ + H2O <=> L-Glutamate + NADPH + H+ (R13148, EC 1.2.1.88). Catalysed by RHH-type transcriptional regulator, proline utilization regulon repressor / proline dehydrogenase / delta 1-pyrroline-5-carboxylate dehydrogenase: CTEST_12120.

## UDP-Galf biosynthesis, UDP-Glc => UDP-Galf (module M01004, complete in this genome)
Step 1: UDP-glucose <=> UDP-alpha-D-galactose (R00291, EC 5.1.3.2). Catalysed by UDP-glucose 4-epimerase: galE1 (CTEST_01375), galE (CTEST_07690).
Step 2: UDP-alpha-D-galactose <=> UDP-alpha-D-galactofuranose (R00505, EC 5.4.99.9). Catalysed by UDP-galactopyranose mutase: glf (CTEST_12435).

## Heme biosynthesis, plants and bacteria, glutamate => heme (module M00121, partly present)
Step 1: L-Glutamate <=> L-Glutamyl-tRNA(Glu). tRNA(Glu) + L-Glutamate + ATP <=> L-Glutamyl-tRNA(Glu) + Diphosphate + AMP (R05578, EC 6.1.1.17). Catalysed by glutamyl-tRNA synthetase: gluQ (CTEST_00955), gltX (CTEST_05810).
Step 2: L-Glutamyl-tRNA(Glu) <=> (S)-4-Amino-5-oxopentanoate. Reaction R04109 (hemA), as in step 1 of module M00926.
Step 3: (S)-4-Amino-5-oxopentanoate <=> 5-Aminolevulinate. Reaction R02272 (hemL), as in step 2 of module M00926.
Step 4: 5-Aminolevulinate <=> Porphobilinogen. Reaction R00036 (hemB), as in step 3 of module M00926.
Step 5: Porphobilinogen <=> Hydroxymethylbilane. Reaction R00084 (hemC), as in step 4 of module M00926.
Step 6: Hydroxymethylbilane <=> Uroporphyrinogen III. Reaction R03165 (CTEST_01655), as in step 5 of module M00926.
Step 7: Uroporphyrinogen III <=> Coproporphyrinogen III. Reaction R03197 (hemE), as in step 6 of module M00926.
Step 8: Coproporphyrinogen III <=> Protoporphyrinogen IX. Reaction R03220 or R06895. No gene is listed for this step.
Step 9: Protoporphyrinogen IX <=> Protoporphyrin. Protoporphyrinogen IX + 3 Oxygen <=> Protoporphyrin + 3 Hydrogen peroxide (R03222, EC 1.3.3.4). Catalysed by protoporphyrinogen/coproporphyrinogen III oxidase: CTEST_01685.
Step 10: Protoporphyrin <=> Heme. Protoporphyrin + Fe2+ <=> Heme + 2 H+ (R00310, EC 4.98.1.1). Catalysed by protoporphyrin/coproporphyrin ferrochelatase: hemH.

## Riboflavin biosynthesis, plants and bacteria, GTP => riboflavin/FMN/FAD (module M00125, partly present)
Step 1: GTP <=> 2,5-Diamino-6-(5-phospho-D-ribosylamino)pyrimidin-4(3H)-one. GTP + 4 H2O <=> Formate + 2,5-Diamino-6-(5-phospho-D-ribosylamino)pyrimidin-4(3H)-one + 2 Orthophosphate (R00425, EC 3.5.4.25). Catalysed by 3,4-dihydroxy 2-butanone 4-phosphate synthase / GTP cyclohydrolase II: ribBA (CTEST_07140).
Step 2: 2,5-Diamino-6-(5-phospho-D-ribosylamino)pyrimidin-4(3H)-one <=> 5-Amino-6-(5'-phosphoribosylamino)uracil. 2,5-Diamino-6-(5-phospho-D-ribosylamino)pyrimidin-4(3H)-one + H2O <=> 5-Amino-6-(5'-phosphoribosylamino)uracil + Ammonia (R03459, EC 3.5.4.26). Catalysed by diaminohydroxyphosphoribosylaminopyrimidine deaminase / 5-amino-6-(5-phosphoribosylamino)uracil reductase: ribD (CTEST_07150).
Step 3: 5-Amino-6-(5'-phosphoribosylamino)uracil <=> 5-Amino-6-(5'-phospho-D-ribitylamino)uracil. 5-Amino-6-(5'-phospho-D-ribitylamino)uracil + NADP+ <=> 5-Amino-6-(5'-phosphoribosylamino)uracil + NADPH + H+ (R03458, EC 1.1.1.193). Catalysed by diaminohydroxyphosphoribosylaminopyrimidine deaminase / 5-amino-6-(5-phosphoribosylamino)uracil reductase: ribD.
Step 4: 5-Amino-6-(5'-phospho-D-ribitylamino)uracil <=> 5-Amino-6-(1-D-ribitylamino)uracil. Reaction R07280. No gene is listed for this step.
Step 5: New starting compound: D-Ribulose 5-phosphate <=> L-3,4-Dihydroxybutan-2-one 4-phosphate. D-Ribulose 5-phosphate <=> L-3,4-Dihydroxybutan-2-one 4-phosphate + Formate (R07281, EC 4.1.99.12). Catalysed by 3,4-dihydroxy 2-butanone 4-phosphate synthase / GTP cyclohydrolase II: ribBA.
Step 6: 5-Amino-6-(1-D-ribitylamino)uracil + L-3,4-Dihydroxybutan-2-one 4-phosphate <=> 6,7-Dimethyl-8-(D-ribityl)lumazine. 5-Amino-6-(1-D-ribitylamino)uracil + L-3,4-Dihydroxybutan-2-one 4-phosphate <=> 6,7-Dimethyl-8-(D-ribityl)lumazine + 2 H2O + Orthophosphate (R04457, EC 2.5.1.78). Catalysed by 6,7-dimethyl-8-ribityllumazine synthase: ribH (CTEST_07135).
Step 7: 6,7-Dimethyl-8-(D-ribityl)lumazine <=> Riboflavin. 2 6,7-Dimethyl-8-(D-ribityl)lumazine <=> Riboflavin + 5-Amino-6-(1-D-ribitylamino)uracil (R00066, EC 2.5.1.9). Catalysed by riboflavin synthase: ribE (CTEST_07145).
Step 8: Riboflavin <=> FMN. ATP + Riboflavin <=> ADP + FMN (R00549, EC 2.7.1.26). Catalysed by riboflavin kinase / FMN adenylyltransferase: ribF (CTEST_08025).
Step 9: FMN <=> FAD. ATP + FMN <=> Diphosphate + FAD (R00161, EC 2.7.7.2). Catalysed by riboflavin kinase / FMN adenylyltransferase: ribF.

## Reductive citrate cycle (Arnon-Buchanan cycle) (module M00173, partly present)
Step 1: Acetyl-CoA <=> Pyruvate. Reaction R01196 or R10866. No gene is listed for this step.
Step 2: Pyruvate <=> Phosphoenolpyruvate. Reaction R00199 or R00206. No gene is listed for this step.
Step 3: Phosphoenolpyruvate <=> Oxaloacetate. Orthophosphate + Oxaloacetate <=> H2O + Phosphoenolpyruvate + CO2 (R00345, EC 4.1.1.31). Catalysed by phosphoenolpyruvate carboxylase: ppc (CTEST_07090).
* Alternative to steps 2-3: Pyruvate <=> Oxaloacetate. ATP + Pyruvate + HCO3- <=> ADP + Orthophosphate + Oxaloacetate (R00344, EC 6.4.1.1). Catalysed by pyruvate carboxylase: Pc (CTEST_02790).
Step 4: Oxaloacetate <=> (S)-Malate. Reaction R00342 (mdh), as in step 10 of module M00009.
Step 5: (S)-Malate <=> Fumarate. Reaction R01082 (fumC), as in step 9 of module M00009.
Step 6: Fumarate <=> Succinate. Reaction R02164 (sdhA, CTEST_01465, CTEST_01455), as in step 8 of module M00009.
Step 7: Succinate <=> Succinyl-CoA. Reaction R00405. No gene is listed for this step.
Step 8: Succinyl-CoA <=> 2-Oxoglutarate. Reaction R01197. No gene is listed for this step.
Step 9: 2-Oxoglutarate <=> Isocitrate. Reaction R00267 (icd), as in step 3 of module M00009.
Step 10: Isocitrate <=> cis-Aconitate. Reaction R01900 (acn, CTEST_13030), as in step 2 of module M00009.
Step 11: cis-Aconitate <=> Citrate. Reaction R01325 (acn, CTEST_13030), as in step 2 of module M00009.
Step 12: Citrate <=> (3S)-Citryl-CoA. Reaction R01322. No gene is listed for this step.
Step 13: (3S)-Citryl-CoA <=> Oxaloacetate + Acetyl-CoA. Reaction R00354. No gene is listed for this step.

## Menaquinone biosynthesis, chorismate (+ polyprenyl-PP) => menaquinol (module M00116, partly present)
Step 1: Chorismate <=> Isochorismate (R01717, EC 5.4.4.2). Catalysed by isochorismate synthase: menF (CTEST_05765).
Step 2: Isochorismate <=> 2-Succinyl-5-enolpyruvyl-6-hydroxy-3-cyclohexene-1-carboxylate. Isochorismate + 2-Oxoglutarate <=> 2-Succinyl-5-enolpyruvyl-6-hydroxy-3-cyclohexene-1-carboxylate + CO2 (R08165, EC 2.2.1.9). Catalysed by 2-succinyl-5-enolpyruvyl-6-hydroxy-3-cyclohexene-1-carboxylate synthase: menD (CTEST_01795).
Step 3: 2-Succinyl-5-enolpyruvyl-6-hydroxy-3-cyclohexene-1-carboxylate <=> (1R,6R)-6-Hydroxy-2-succinylcyclohexa-2,4-diene-1-carboxylate. Reaction R08166. No gene is listed for this step.
Step 4: (1R,6R)-6-Hydroxy-2-succinylcyclohexa-2,4-diene-1-carboxylate <=> 2-Succinylbenzoate. 2-Succinylbenzoate + H2O <=> (1R,6R)-6-Hydroxy-2-succinylcyclohexa-2,4-diene-1-carboxylate (R04031, EC 4.2.1.113). Catalysed by o-succinylbenzoate synthase: menC (CTEST_01785).
Step 5: 2-Succinylbenzoate <=> 2-Succinylbenzoyl-CoA. ATP + 2-Succinylbenzoate + CoA <=> AMP + Diphosphate + 2-Succinylbenzoyl-CoA (R04030, EC 6.2.1.26). Catalysed by o-succinylbenzoate---CoA ligase: CTEST_01770.
Step 6: 2-Succinylbenzoyl-CoA <=> 1,4-Dihydroxy-2-naphthoyl-CoA. 2-Succinylbenzoyl-CoA <=> 1,4-Dihydroxy-2-naphthoyl-CoA + H2O (R07263, EC 4.1.3.36). Catalysed by naphthoate synthase: menB (CTEST_01780).
Step 7: 1,4-Dihydroxy-2-naphthoyl-CoA <=> 1,4-Dihydroxy-2-naphthoate. Reaction R07262. No gene is listed for this step.
Step 8: 1,4-Dihydroxy-2-naphthoate + all-trans-Polyprenyl diphosphate <=> Demethylmenaquinol. all-trans-Polyprenyl diphosphate + 1,4-Dihydroxy-2-naphthoate <=> Demethylmenaquinol + Diphosphate + CO2 (R10757, EC 2.5.1.74). Catalysed by 1,4-dihydroxy-2-naphthoate polyprenyltransferase: menA (CTEST_01760).
Step 9: Demethylmenaquinol <=> Menaquinol. Demethylmenaquinol + S-Adenosyl-L-methionine <=> Menaquinol + S-Adenosyl-L-homocysteine (R09736, EC 2.1.1.163). Catalysed by demethylmenaquinone methyltransferase / 2-methoxy-6-polyprenyl-1,4-benzoquinol methylase: ubiE (CTEST_01810).

## De novo pyrimidine biosynthesis, glutamine (+ PRPP) => UMP (module M00051, partly present)
Step 1: L-Glutamine <=> Carbamoyl phosphate. 2 ATP + L-Glutamine + HCO3- + H2O <=> 2 ADP + Orthophosphate + L-Glutamate + Carbamoyl phosphate (R00575, EC 6.3.5.5). Catalysed by carbamoyl-phosphate synthase large subunit: carB (CTEST_07215); carbamoyl-phosphate synthase small subunit: carA (CTEST_07220).
Step 2: Carbamoyl phosphate <=> N-Carbamoyl-L-aspartate. Carbamoyl phosphate + L-Aspartate <=> Orthophosphate + N-Carbamoyl-L-aspartate (R01397, EC 2.1.3.2). Catalysed by aspartate carbamoyltransferase catalytic subunit: pyrB (CTEST_07230).
Step 3: N-Carbamoyl-L-aspartate <=> (S)-Dihydroorotate. (S)-Dihydroorotate + H2O <=> N-Carbamoyl-L-aspartate (R01993, EC 3.5.2.3). Catalysed by dihydroorotase: pyrC (CTEST_07225).
Step 4: (S)-Dihydroorotate <=> Orotate. (S)-Dihydroorotate + Quinone <=> Orotate + Hydroquinone (R01868, EC 1.3.5.2). Catalysed by dihydroorotate dehydrogenase: pyrD (CTEST_06710).
Step 5: Orotate + 5-Phospho-alpha-D-ribose 1-diphosphate <=> Orotidine 5'-phosphate. Orotidine 5'-phosphate + Diphosphate <=> Orotate + 5-Phospho-alpha-D-ribose 1-diphosphate (R01870, EC 2.4.2.10). Catalysed by orotate phosphoribosyltransferase: pyrE (CTEST_11980).
Step 6: Orotidine 5'-phosphate <=> UMP. Orotidine 5'-phosphate <=> UMP + CO2 (R00965, EC 4.1.1.23). Catalysed by orotidine-5'-phosphate decarboxylase: pyrF (CTEST_07210).

## Thiamine biosynthesis, prokaryotes, AIR (+ DXP/glycine) => TMP/TPP (module M00895, partly present)
Step 1: Sulfur-carrier protein <=> Adenylyl-[sulfur-carrier protein]. Reaction R07459. No gene is listed for this step.
Step 2: Adenylyl-[sulfur-carrier protein] <=> Thiocarboxy-[sulfur-carrier protein]. Reaction R07461. No gene is listed for this step.
Step 3: New starting compound: Glycine <=> Iminoglycine. Glycine + Oxygen <=> Iminoglycine + Hydrogen peroxide (R07463, EC 1.4.3.19). Catalysed by glycine oxidase: CTEST_08415.
Step 4: 1-Deoxy-D-xylulose 5-phosphate + Iminoglycine + Thiocarboxy-[sulfur-carrier protein] <=> 2-[(2R,5Z)-2-Carboxy-4-methylthiazol-5(2H)-ylidene]ethyl phosphate. 1-Deoxy-D-xylulose 5-phosphate + Iminoglycine + Thiocarboxy-[sulfur-carrier protein] <=> 2-[(2R,5Z)-2-Carboxy-4-methylthiazol-5(2H)-ylidene]ethyl phosphate + Sulfur-carrier protein + 2 H2O (R10247, EC 2.8.1.10). Catalysed by thiazole synthase: thiG (CTEST_08425).
Step 5: 2-[(2R,5Z)-2-Carboxy-4-methylthiazol-5(2H)-ylidene]ethyl phosphate <=> 2-(2-Carboxy-4-methylthiazol-5-yl)ethyl phosphate. Reaction R09977. No gene is listed for this step.
Step 6: New starting compound: Aminoimidazole ribotide <=> 4-Amino-2-methyl-5-(phosphooxymethyl)pyrimidine. Aminoimidazole ribotide + S-Adenosyl-L-methionine <=> 4-Amino-2-methyl-5-(phosphooxymethyl)pyrimidine + 5'-Deoxyadenosine + L-Methionine + Formate + CO (R03472, EC 4.1.99.17). Catalysed by phosphomethylpyrimidine synthase: thiC (CTEST_08405).
Step 7: 4-Amino-2-methyl-5-(phosphooxymethyl)pyrimidine <=> 4-Amino-5-hydroxymethyl-2-methylpyrimidine diphosphate. Reaction R04509 (CTEST_06460), as in step 3 of module M00899.
Step 8: 4-Amino-5-hydroxymethyl-2-methylpyrimidine diphosphate + 2-(2-Carboxy-4-methylthiazol-5-yl)ethyl phosphate <=> Thiamin monophosphate. 4-Amino-5-hydroxymethyl-2-methylpyrimidine diphosphate + 2-(2-Carboxy-4-methylthiazol-5-yl)ethyl phosphate <=> Thiamin monophosphate + Diphosphate + CO2 (R10712, EC 2.5.1.3). Catalysed by thiamine-phosphate pyrophosphorylase: CTEST_06465, thiE.
Step 9: Thiamin monophosphate <=> Thiamin diphosphate. ATP + Thiamin monophosphate <=> ADP + Thiamin diphosphate (R00617, EC 2.7.4.16). Catalysed by thiamine-monophosphate kinase: thiL (CTEST_05880).

## Trehalose biosynthesis, D-glucose-1P => trehalose (module M00565, partly present)
Step 1: D-Glucose 1-phosphate <=> ADP-glucose. ATP + D-Glucose 1-phosphate <=> Diphosphate + ADP-glucose (R00948, EC 2.7.7.27). Catalysed by glucose-1-phosphate adenylyltransferase: glgC (CTEST_04910).
Step 2: ADP-glucose <=> Amylose. Reaction R02421. No gene is listed for this step.
Step 3: Amylose <=> Starch (R02110, EC 2.4.1.18). Catalysed by 1,4-alpha-glucan branching enzyme: glgB (CTEST_05415).
Step 4: Starch <=> Maltodextrin. Starch + n H2O <=> (n+1) Maltodextrin (R11261, EC 3.2.1.68). Catalysed by isoamylase: glgX (CTEST_08750).
Step 5: Maltodextrin <=> 1-alpha-D-[(1->4)-alpha-D-Glucosyl](n-1)-alpha-D-glucopyranoside (R01824, EC 5.4.99.15). Catalysed by (1->4)-alpha-D-glucan 1-alpha-D-glucosylmutase: treY (CTEST_08770).
Step 6: 1-alpha-D-[(1->4)-alpha-D-Glucosyl](n-1)-alpha-D-glucopyranoside <=> alpha,alpha-Trehalose. 1-alpha-D-[(1->4)-alpha-D-Glucosyl](n-1)-alpha-D-glucopyranoside + H2O <=> alpha,alpha-Trehalose + Maltodextrin (R11256, EC 3.2.1.141). Catalysed by maltooligosyltrehalose trehalohydrolase: treZ (CTEST_08800).

## Phenylacetate degradation, phenylaxetate => acetyl-CoA/succinyl-CoA (module M00878, partly present)
Step 1: Phenylacetic acid <=> Phenylacetyl-CoA. ATP + Phenylacetic acid + CoA <=> AMP + Diphosphate + Phenylacetyl-CoA (R02539, EC 6.2.1.30). Catalysed by phenylacetate-CoA ligase: paaK (CTEST_12815).
Step 2: Phenylacetyl-CoA <=> 2-(1,2-Epoxy-1,2-dihydrophenyl)acetyl-CoA. Phenylacetyl-CoA + Oxygen + NADPH + H+ <=> 2-(1,2-Epoxy-1,2-dihydrophenyl)acetyl-CoA + H2O + NADP+ (R09838, EC 1.14.13.149). Catalysed by ring-1,2-phenylacetyl-CoA epoxidase subunit PaaA: paaA (CTEST_12830); ring-1,2-phenylacetyl-CoA epoxidase subunit PaaB: CTEST_12835; ring-1,2-phenylacetyl-CoA epoxidase subunit PaaC: CTEST_12840; ring-1,2-phenylacetyl-CoA epoxidase subunit PaaD: paaJ (CTEST_12845); ring-1,2-phenylacetyl-CoA epoxidase subunit PaaE: CTEST_12850.
Step 3: 2-(1,2-Epoxy-1,2-dihydrophenyl)acetyl-CoA <=> 2-Oxepin-2(3H)-ylideneacetyl-CoA. Reaction R09837. No gene is listed for this step.
Step 4: 2-Oxepin-2(3H)-ylideneacetyl-CoA <=> 3-Oxo-5,6-dehydrosuberyl-CoA semialdehyde. 2-Oxepin-2(3H)-ylideneacetyl-CoA + H2O <=> 3-Oxo-5,6-dehydrosuberyl-CoA semialdehyde (R09836, EC 3.3.2.12). Catalysed by oxepin-CoA hydrolase / 3-oxo-5,6-dehydrosuberyl-CoA semialdehyde dehydrogenase: CTEST_12885.
Step 5: 3-Oxo-5,6-dehydrosuberyl-CoA semialdehyde <=> 3-Oxo-5,6-dehydrosuberyl-CoA. 3-Oxo-5,6-dehydrosuberyl-CoA semialdehyde + NADP+ + H2O <=> 3-Oxo-5,6-dehydrosuberyl-CoA + NADPH + H+ (R09820, EC 1.2.1.91). Catalysed by oxepin-CoA hydrolase / 3-oxo-5,6-dehydrosuberyl-CoA semialdehyde dehydrogenase: CTEST_12885.
Step 6: 3-Oxo-5,6-dehydrosuberyl-CoA <=> 5-Carboxy-2-pentenoyl-CoA. Reaction R09839. No gene is listed for this step.
Step 7: 5-Carboxy-2-pentenoyl-CoA <=> (3S)-3-Hydroxyadipyl-CoA. Reaction R06942. No gene is listed for this step.
Step 8: (3S)-3-Hydroxyadipyl-CoA <=> 3-Oxoadipyl-CoA. (3S)-3-Hydroxyadipyl-CoA + NAD+ <=> 3-Oxoadipyl-CoA + NADH + H+ (R06941, EC 1.1.1.157). Catalysed by 3-hydroxybutyryl-CoA dehydrogenase: CTEST_12870.
Step 9: 3-Oxoadipyl-CoA <=> Succinyl-CoA. Reaction R00829. No gene is listed for this step.
